# Ubiquinone and other terpenoid-quinone biosynthesis - Rhodoferax sp. BAB1
KEGG pathway rhob00130
Organism: Rhodoferax sp. BAB1 (Prokaryotes > Bacteria > Betaproteobacteria > Rhodoferax)
Derived from the reference map by orthology, which does not show that the pathway is active here.
Only part of this genome's gene assignments is listed here.
Class: Metabolism > Metabolism of cofactors and vitamins

[Ubiquinone biosynthesis, prokaryotes, chorismate (+ polyprenyl-PP) => ubiquinol (module M00117, partly present)]
1) Chorismate <=> 4-Hydroxybenzoate. Reaction R01302.
2) 4-Hydroxybenzoate + all-trans-Polyprenyl diphosphate => 4-Hydroxy-3-polyprenylbenzoate. all-trans-Polyprenyl diphosphate + 4-Hydroxybenzoate <=> 4-Hydroxy-3-polyprenylbenzoate + Diphosphate (R05000, EC 2.5.1.39). Catalysed by 4-hydroxybenzoate polyprenyltransferase: ubiA (HTY51_14830).
3) 4-Hydroxy-3-polyprenylbenzoate => 2-Polyprenylphenol. Reaction R04985.
4) 2-Polyprenylphenol => 2-Polyprenyl-6-hydroxyphenol. Reaction R08768.
5) 2-Polyprenyl-6-hydroxyphenol => 2-Polyprenyl-6-methoxyphenol. 2-Polyprenyl-6-hydroxyphenol + S-Adenosyl-L-methionine <=> 2-Polyprenyl-6-methoxyphenol + S-Adenosyl-L-homocysteine (R08769, EC 2.1.1.222). Catalysed by 2-polyprenyl-6-hydroxyphenyl methylase / 3-demethylubiquinone-9 3-methyltransferase: ubiG (HTY51_04780).
6) 2-Polyprenyl-6-methoxyphenol => 2-Methoxy-6-all-trans-polyprenyl-1,4-benzoquinol. Reaction R12658.
7) 2-Methoxy-6-all-trans-polyprenyl-1,4-benzoquinol => 5-Methoxy-2-methyl-3-(all-trans-polyprenyl)benzene-1,4-diol. S-Adenosyl-L-methionine + 2-Methoxy-6-all-trans-polyprenyl-1,4-benzoquinol <=> S-Adenosyl-L-homocysteine + 5-Methoxy-2-methyl-3-(all-trans-polyprenyl)benzene-1,4-diol (R09737, EC 2.1.1.201). Catalysed by demethylmenaquinone methyltransferase / 2-methoxy-6-polyprenyl-1,4-benzoquinol methylase: ubiE (HTY51_01780).
8) 5-Methoxy-2-methyl-3-(all-trans-polyprenyl)benzene-1,4-diol => 3-Demethylubiquinol. 5-Methoxy-2-methyl-3-(all-trans-polyprenyl)benzene-1,4-diol + Reduced acceptor + Oxygen <=> 3-Demethylubiquinol + Acceptor + H2O (R12067, EC 1.14.99.60). Catalysed by 3-demethoxyubiquinol 3-hydroxylase: coq7 (HTY51_13785).
9) 3-Demethylubiquinol => Ubiquinol. S-Adenosyl-L-methionine + 3-Demethylubiquinol <=> S-Adenosyl-L-homocysteine + Ubiquinol (R12657, EC 2.1.1.64). Catalysed by 2-polyprenyl-6-hydroxyphenyl methylase / 3-demethylubiquinone-9 3-methyltransferase: ubiG.

[Further reactions]
  Demethylmenaquinol => Menaquinol. Demethylmenaquinol + S-Adenosyl-L-methionine <=> Menaquinol + S-Adenosyl-L-homocysteine (R09736, EC 2.1.1.163). Catalysed by demethylmenaquinone methyltransferase / 2-methoxy-6-polyprenyl-1,4-benzoquinol methylase: ubiE.
  Links 2-Polyprenyl-3-methyl-6-methoxy-1,4-benzoquinone and 2-Polyprenyl-3-methyl-5-hydroxy-6-methoxy-1,4-benzoquinone. 2-Polyprenyl-3-methyl-6-methoxy-1,4-benzoquinone + Reduced acceptor + Oxygen <=> 2-Polyprenyl-3-methyl-5-hydroxy-6-methoxy-1,4-benzoquinone + Acceptor + H2O (R08775, EC 1.14.13.-). Catalysed by 3-demethoxyubiquinol 3-hydroxylase: coq7.
  4-Hydroxybenzoyl-CoA => 4-Hydroxybenzoate. 4-Hydroxybenzoyl-CoA + H2O <=> 4-Hydroxybenzoate + CoA (R01301, EC 3.1.2.23). Catalysed by 4-hydroxybenzoyl-CoA thioesterase: HTY51_02290.
  2-Polyprenyl-6-methoxy-1,4-benzoquinone + S-Adenosyl-L-methionine <=> 2-Polyprenyl-3-methyl-6-methoxy-1,4-benzoquinone + S-Adenosyl-L-homocysteine (R08774). Catalysed by demethylmenaquinone methyltransferase / 2-methoxy-6-polyprenyl-1,4-benzoquinol methylase: ubiE.
